Cardiolipin Biosynthesis CL(14:0/20:2(11Z,14Z)/18:2(9Z,12Z)/18:2(9Z,12Z)) (SMP0201737)

Organism: Homo sapiens
Category: Metabolite Pathway / Metabolic

Description:
Cardiolipin (CL) is an important component of the inner mitochondrial membrane where it constitutes about 20% of the total lipid composition. It is essential for the optimal function of numerous enzymes that are involved in mitochondrial energy metabolism (Wikipedia). Cardiolipin biosynthesis occurs mainly in the mitochondria, but there also exists an alternative synthesis route for CDP-diacylglycerol that takes place in the endoplasmic reticulum. This second route may supplement this pathway. All membrane-localized enzymes are coloured dark green in the image. First, dihydroxyacetone phosphate (or glycerone phosphate) from glycolysis is used by the cytosolic enzyme glycerol-3-phosphate dehydrogenase [NAD(+)] to synthesize sn-glycerol 3-phosphate. Second, the mitochondrial outer membrane enzyme glycerol-3-phosphate acyltransferase esterifies an acyl-group to the sn-1 position of sn-glycerol 3-phosphate to form 1-acyl-sn-glycerol 3-phosphate (lysophosphatidic acid or LPA). Third, the enzyme 1-acyl-sn-glycerol-3-phosphate acyltransferase converts LPA into phosphatidic acid (PA or 1,2-diacyl-sn-glycerol 3-phosphate) by esterifying an acyl-group to the sn-2 position of the glycerol backbone. PA is then transferred to the inner mitochondrial membrane to continue cardiolipin synthesis. Fourth, magnesium-dependent phosphatidate cytidylyltransferase catalyzes the conversion of PA into CDP-diacylglycerol. Fifth, CDP-diacylglycerol--glycerol-3-phosphate 3-phosphatidyltransferase synthesizes phosphatidylglycerophosphate (PGP). Sixth, phosphatidylglycerophosphatase and protein-tyrosine phosphatase dephosphorylates PGP to form phosphatidylglycerol (PG). Last, cardiolipin synthase catalyzes the synthesis of cardiolipin by transferring a phosphatidyl group from a second CDP-diacylglycerol to PG. It requires a divalent metal cation cofactor.

Reactions among these elements:
1. Dihydroxyacetone phosphate + NADH => Glycerol 3-phosphate + NAD; enzyme: Glycerol-3-phosphate dehydrogenase [NAD(+)], cytoplasmic (GPD1)
2. Tetradecanoyl-CoA  + Glycerol 3-phosphate => Coenzyme A + LysoPA(14:0/0:0); enzyme: Glycerol-3-phosphate acyltransferase (GPAM), glycerol-3-phosphate acyltransferase
3. LysoPA(14:0/0:0) + Eicosadienoyl-CoA => Coenzyme A + PA(14:0/20:2(11Z,14Z)); enzyme: 1-Acyl-sn-glycerol-3-phosphate acyltransferase epsilon

Proteins:
Glycerol-3-phosphate dehydrogenase [NAD(+)], cytoplasmic (GPD1, P21695); 1-Acyl-sn-glycerol-3-phosphate acyltransferase epsilon (AGPAT5, Q9NUQ2); Phosphatidate cytidylyltransferase 2 (CDS2, O95674); CDP-diacylglycerol--glycerol-3-phosphate 3-phosphatidyltransferase, mitochondrial (PGS1, Q32NB8); Phosphatidylglycerophosphatase and protein-tyrosine phosphatase 1 (PTPMT1, Q8WUK0); Cardiolipin synthase (CRLS1, Q9UJA2); Glycerol-3-phosphate acyltransferase

Genes in the diagram:
GPAM

Metabolites:
CDP-DG(18:2(9Z,12Z)/18:2(9Z,12Z)); Coenzyme A; Cytidine monophosphate; Cytidine triphosphate; Dihydroxyacetone phosphate; Eicosadienoyl-CoA; Glycerol 3-phosphate; Hydrogen Ion; LysoPA(14:0/0:0); NAD; NADH; PA(14:0/20:2(11Z,14Z)); PG(16:0/16:0); Phosphate; Pyrophosphate; Tetradecanoyl-CoA ; Water

References:
PMID 16678169, PMID 21173190, PMID 22409430, PMID 18238778, PMID 16460752, PMID 24549054, PMID 7772607, PMID 14702039, PMID 17974005